Organism: Bos taurus
Category: Metabolite Pathway / Metabolic
Propagated by homology from SMP0022130

## Reactions among these elements
1. Dihydroxyacetone phosphate + NADH => Glycerol 3-phosphate + NAD; enzyme: Glycerol-3-phosphate dehydrogenase [NAD(+)], cytoplasmic (GPD1)
2. cis-Vaccenoyl-CoA + Glycerol 3-phosphate => Coenzyme A + LysoPA(18:1(11Z)/0:0); enzyme: Glycerol-3-phosphate acyltransferase (GNPAT), glycerol-3-phosphate acyltransferase
3. LysoPA(18:1(11Z)/0:0) + Docosahexaenoyl-CoA => Coenzyme A + PA(18:1(11Z)/22:6(4Z,7Z,10Z,13Z,16Z,19Z)); enzyme: 1-Acyl-sn-glycerol-3-phosphate acyltransferase (AGPAT1)
4. PA(18:1(11Z)/22:6(4Z,7Z,10Z,13Z,16Z,19Z)) + Water => DG(18:1(11Z)/22:6(4Z,7Z,10Z,13Z,16Z,19Z)/0:0) + Phosphate; enzyme: Phosphatidate phosphatase
5. DG(18:1(11Z)/22:6(4Z,7Z,10Z,13Z,16Z,19Z)/0:0) + Osbondoyl-CoA => TG(18:1(11Z)/22:6(4Z,7Z,10Z,13Z,16Z,19Z)/22:5(4Z,7Z,10Z,13Z,16Z)) + Coenzyme A; enzyme: Diacylglycerol O-acyltransferase

## Proteins
Glycerol-3-phosphate dehydrogenase [NAD(+)], cytoplasmic (GPD1, Q5EA88)

## Metabolites
cis-Vaccenoyl-CoA; Coenzyme A; DG(18:1(11Z)/22:6(4Z,7Z,10Z,13Z,16Z,19Z)/0:0); Dihydroxyacetone phosphate; Docosahexaenoyl-CoA; Glycerol 3-phosphate; Hydrogen Ion; LysoPA(18:1(11Z)/0:0); NAD; NADH; Osbondoyl-CoA; PA(18:1(11Z)/22:6(4Z,7Z,10Z,13Z,16Z,19Z)); Phosphate; TG(18:1(11Z)/22:6(4Z,7Z,10Z,13Z,16Z,19Z)/22:5(4Z,7Z,10Z,13Z,16Z)); Water

## Summary
A triglyceride (TG, triacylglycerol, TAG, or triacylglyceride) is an ester derived from glycerol and three fatty acids. Triglycerides are the main constituents of body fat in humans and other animals, as well as vegetable fat. They are also present in the blood to enable the bidirectional transference of adipose fat and blood glucose from the liver, and are a major component of human skin oils. (Wikipedia) De novo biosynthesis of triglycerides is also known as the phosphatidic acid pathway, and it is mainly associated with the liver and adipose tissue. All membrane-localized enzymes are coloured dark green in the image. First, dihydroxyacetone phosphate (or glycerone phosphate) from glycolysis is used by the cytosolic enzyme glycerol-3-phosphate dehydrogenase [NAD(+)] to synthesize sn-glycerol 3-phosphate. Second, the mitochondrial outer membrane enzyme glycerol-3-phosphate acyltransferase esterifies an acyl-group to the sn-1 position of sn-glycerol 3-phosphate to form 1-acyl-sn-glycerol 3-phosphate (lysophosphatidic acid or LPA). The next three steps are localized to the endoplasmic reticulum membrane. The enzyme 1-acyl-sn-glycerol-3-phosphate acyltransferase converts LPA into phosphatidic acid (1,2-diacyl-sn-glycerol 3-phosphate) by esterifying an acyl-group to the sn-2 position of the glycerol backbone. Next, magnesium-dependent phosphatidate phosphatase catalyzes the conversion of phosphatidic acid into diacylglycerol. Last, the enzyme diacylglycerol O-acyltransferase synthesizes triacylglycerol from diacylglycerol and a fatty acyl-CoA.

## References
PMID 16305752, PMID 16276094, PMID 11860120, PMID 19393038, PMID 11827942, PMID 12077321

Pathway: De Novo Triacylglycerol Biosynthesis TG(18:1(11Z)/22:6(4Z,7Z,10Z,13Z,16Z,19Z)/22:5(4Z,7Z,10Z,13Z,16Z)) (SMP0154972)